Phenazine biosynthesis - Burkholderia pseudomallei TSV202
KEGG pathway but00405
Organism: Burkholderia pseudomallei TSV202 (Prokaryotes > Bacteria > Betaproteobacteria > Burkholderia)
Projected from a reference pathway through KEGG orthologs, so not all of it need apply to this organism.
Class: Metabolism > Biosynthesis of other secondary metabolites

## Reactions
* 5-Methylphenazine-1-carboxylate => Pyocyanine. 5-Methylphenazine-1-carboxylate + NADH + Oxygen <=> Pyocyanine + NAD+ + CO2 + H2O (R11346, EC 1.14.13.218). Catalysed by 5-methylphenazine-1-carboxylate 1-monooxygenase: X994_4948.
* (2-Aminobenzoyl)acetyl-CoA => (2-Aminobenzoyl)acetate. (2-Aminobenzoyl)acetyl-CoA + H2O <=> (2-Aminobenzoyl)acetate + CoA (R11542, EC 3.1.2.32). Catalysed by 2-aminobenzoylacetyl-CoA thioesterase: X994_4135.
* Chorismate => Anthranilate. Chorismate + L-Glutamine <=> Anthranilate + Pyruvate + L-Glutamate (R00986, EC 4.1.3.27). Catalysed by anthranilate synthase component I: trpE (X994_3093); anthranilate synthase component II: X994_3092.
* Phenazine-1-carboxylate => 1-Hydroxyphenazine. Phenazine-1-carboxylate + NADH + Oxygen + H+ <=> 1-Hydroxyphenazine + NAD+ + CO2 + H2O (R11578, EC 1.14.13.218). Catalysed by 5-methylphenazine-1-carboxylate 1-monooxygenase: X994_4948.
